alaninebiosynthesisII in Zea mays
Subsystem of PlantCoreMetabolism v1.3.0 (cropsinsilico/tissue-specific-FBA-models), a genome-scale metabolic model of Zea mays. It holds 3 reactions and 11 genes.

1. ALANINE-AMINOTRANSFERASE-RXN:Alanine aminotransferase, EC 2.6.1.2
   2-KETOGLUTARATE + L-ALPHA-ALANINE ⇌ L-Glutamate + Pyruvate  (mitochondrion)
   Genes: Zm00001d007937 or Zm00001d032984 or Zm00001d020590 or Zm00001d030557 or Zm00001d022152 or Zm00001d006875 or Zm00001d003953 or Zm00001d014258 or Zm00001d008277 or Zm00001d018639 or Zm00001d044135

2. ALANINE-AMINOTRANSFERASE-RXN:Alanine aminotransferase, EC 2.6.1.2
   L-ALPHA-ALANINE + 2-KETOGLUTARATE ⇌ Pyruvate + L-Glutamate  (peroxisome)
   Genes: Zm00001d007937 or Zm00001d032984 or Zm00001d020590 or Zm00001d030557 or Zm00001d022152 or Zm00001d006875 or Zm00001d003953 or Zm00001d014258 or Zm00001d008277 or Zm00001d018639 or Zm00001d044135

3. ALANINE-AMINOTRANSFERASE-RXN:Alanine aminotransferase, EC 2.6.1.2
   L-ALPHA-ALANINE + 2-KETOGLUTARATE ⇌ Pyruvate + L-Glutamate  (cytoplasm)
   Genes: Zm00001d007937 or Zm00001d032984 or Zm00001d020590 or Zm00001d030557 or Zm00001d022152 or Zm00001d006875 or Zm00001d003953 or Zm00001d014258 or Zm00001d008277 or Zm00001d018639 or Zm00001d044135

Genes: Zm00001d007937, Zm00001d032984, Zm00001d020590, Zm00001d030557, Zm00001d022152, Zm00001d006875, Zm00001d003953, Zm00001d014258, Zm00001d008277, Zm00001d018639, Zm00001d044135